Lactobacillus amylovorus DSM 16698 (Tjmoutinho/Lactobacillus): Pentose and glucuronate interconversions
Organism: Lactobacillus amylovorus subsp. animalium DSM 16698
6 reactions and 13 genes.
The model file names no subsystems; reactions are grouped by the subsystem or pathway that their identifiers have in BiGG, VMH, KEGG or MetaCyc, so a group may be only a fragment of its pathway.

reaction | equation | compartment | EC | gene rule | PMID
L-Arabinose aldose-ketose-isomerase | L-Arabinose ⇌ L-Ribulose | cytosol | 5.3.1.4 | 695563_._3_._peg_._602 | -
D-xylose aldose-ketose-isomerase | Xylose ⇌ D-Lyxulose | cytosol | 5.3.1.5 | 695563_._3_._peg_._596 | -
UTP:alpha-D-glucose-1-phosphate uridylyltransferase | UTP + Glucose-1-phosphate ⇌ PPi + UDP-glucose | cytosol | 2.7.7.9 | 695563_._3_._peg_._1328 or 695563_._3_._peg_._1329 or 695563_._3_._peg_._1747 or 695563_._3_._peg_._1914 or 695563_._3_._peg_._370 or 695563_._3_._peg_._414 or 695563_._3_._peg_._458 or 695563_._3_._peg_._46 | -
rxn05122 | H2O + Digalacturonate ⇌ 2 D-Galacturonate | cytosol | 3.2.1.67 | 695563_._3_._peg_._1594 | -
L-ribulose-5-phosphate 3-epimerase | L-ribulose-5-phosphate ⇌ L-Xylulose 5-phosphate | cytosol | 5.-.-.-, 5.1.3.1, 5.1.3.22 | 695563_._3_._peg_._841 | -
L-xylulose 1-phosphate glycolaldehyde-lyase (glycerone-phosphate-forming) | L-Xylulose 1-phosphate ⇌ Glycerone-phosphate + Glycolaldehyde | cytosol | 4.1.2.19 | 695563_._3_._peg_._67 | -

Genes: 695563_._3_._peg_._602, 695563_._3_._peg_._596, 695563_._3_._peg_._1328, 695563_._3_._peg_._1329, 695563_._3_._peg_._1747, 695563_._3_._peg_._1914, 695563_._3_._peg_._370, 695563_._3_._peg_._414, 695563_._3_._peg_._458, 695563_._3_._peg_._46, 695563_._3_._peg_._1594, 695563_._3_._peg_._841, 695563_._3_._peg_._67